Cardiolipin Biosynthesis CL(22:5(4Z,7Z,10Z,13Z,16Z)/16:1(9Z)/20:5(5Z,8Z,11Z,14Z,17Z)/16:0) (SMP0689819)

Organism: Rattus norvegicus
Category: Metabolite Pathway / Metabolic

Summary:
Cardiolipin (CL) is an important component of the inner mitochondrial membrane where it constitutes about 20% of the total lipid composition. It is essential for the optimal function of numerous enzymes that are involved in mitochondrial energy metabolism (Wikipedia). Cardiolipin biosynthesis occurs mainly in the mitochondria, but there also exists an alternative synthesis route for CDP-diacylglycerol that takes place in the endoplasmic reticulum. This second route may supplement this pathway. All membrane-localized enzymes are coloured dark green in the image. First, dihydroxyacetone phosphate (or glycerone phosphate) from glycolysis is used by the cytosolic enzyme glycerol-3-phosphate dehydrogenase [NAD(+)] to synthesize sn-glycerol 3-phosphate. Second, the mitochondrial outer membrane enzyme glycerol-3-phosphate acyltransferase esterifies an acyl-group to the sn-1 position of sn-glycerol 3-phosphate to form 1-acyl-sn-glycerol 3-phosphate (lysophosphatidic acid or LPA). Third, the enzyme 1-acyl-sn-glycerol-3-phosphate acyltransferase converts LPA into phosphatidic acid (PA or 1,2-diacyl-sn-glycerol 3-phosphate) by esterifying an acyl-group to the sn-2 position of the glycerol backbone. PA is then transferred to the inner mitochondrial membrane to continue cardiolipin synthesis. Fourth, magnesium-dependent phosphatidate cytidylyltransferase catalyzes the conversion of PA into CDP-diacylglycerol. Fifth, CDP-diacylglycerol--glycerol-3-phosphate 3-phosphatidyltransferase synthesizes phosphatidylglycerophosphate (PGP). Sixth, phosphatidylglycerophosphatase and protein-tyrosine phosphatase dephosphorylates PGP to form phosphatidylglycerol (PG). Last, cardiolipin synthase catalyzes the synthesis of cardiolipin by transferring a phosphatidyl group from a second CDP-diacylglycerol to PG. It requires a divalent metal cation cofactor.

References:
PMID 15057822, PMID 22673903, PMID 15489334, PMID 15632090